KBase model GCF_001594265.1: Folate biosynthesis
Organism: Aggregatibacter actinomycetemcomitans
15 reactions and 10 genes.
The model file names no subsystems; reactions are grouped by the subsystem or pathway that their identifiers have in BiGG, VMH, KEGG or MetaCyc, so a group may be only a fragment of its pathway.

reaction | equation | compartment | EC | gene rule | PMID
5,6,7,8-tetrahydrobiopterin:NAD+ oxidoreductase | NADH + H+ + Dihydrobiopterin <=> NAD + Tetrahydrobiopterin | cytosol | 1.5.1.34, 1.6.99.7 | ACT75_RS04185 | -
5,6,7,8-tetrahydrobiopterin:NADP+ oxidoreductase | NADPH + H+ + Dihydrobiopterin <=> NADP + Tetrahydrobiopterin | cytosol | 1.5.1.34 | ACT75_RS04185 | -
chorismate:L-glutamine aminotransferase | L-Glutamine + Chorismate <=> L-Glutamate + ADC | cytosol | 2.6.1.85 | ACT75_RS10740 or ACT75_RS11475 or ACT75_RS10735 | -
7,8-dihydropteroate:L-glutamate ligase (ADP-forming) | ATP + L-Glutamate + Dihydropteroate => ADP + Phosphate + H+ + Dihydrofolate | cytosol | 6.3.2.12, 6.3.2.17 | ACT75_RS10840 | -
Tetrahydrofolate:L-glutamate gamma-ligase (ADP-forming) | ATP + L-Glutamate + Tetrahydrofolate => ADP + Phosphate + H+ + THF-L-glutamate | cytosol | 6.3.2.17 | ACT75_RS10840 | -
4-amino-4-deoxychorismate pyruvate-lyase | ADC => Pyruvate + H+ + ABEE | cytosol | 4.1.3.38 | ACT75_RS10730 | -
2-amino-4-hydroxy-6-hydroxymethyl-7,8-dihydropteridine-diphosphate:4-aminobenzoate 2-amino-4-hydroxydihydropteridine-6-methenyltransferase | ABEE + 2-Amino-4-hydroxy-6-hydroxymethyl-7-8-dihydropteridinediphosphate => PPi + H+ + Dihydropteroate | cytosol | 2.5.1.15 | ACT75_RS10405 | -
2-amino-4-hydroxy-6-hydroxymethyl-7,8-dihydropteridine:4-aminobenzoate 2-amino-4-hydroxydihydropteridine-6-methenyltransferase | ABEE + 6-hydroxymethyl dihydropterin <=> H2O + Dihydropteroate | cytosol | 2.5.1.15 | ACT75_RS10405 | -
GTP 8,9-hydrolase | H2O + GTP => Formamidopyrimidine nucleoside triphosphate | cytosol | 3.5.4.16 | ACT75_RS10280 | -
formamidopyrimidine nucleoside triphosphate amidohydrolase | H2O + Formamidopyrimidine nucleoside triphosphate <=> Formate + H+ + 2,5-Diaminopyrimidine nucleoside triphosphate | cytosol | 3.5.4.16 | ACT75_RS10280 | -
2,5-Diaminopyrimidine nucleoside triphosphate mutase | 2,5-Diaminopyrimidine nucleoside triphosphate <=> 2,5-Diamino-6-(5'-triphosphoryl-3',4'-trihydroxy-2'-oxopentyl)- amino-4-oxopyrimidine | cytosol | 3.5.4.16 | ACT75_RS10280 | -
2-Amino-4-hydroxy-6-(erythro-1,2,3-trihydroxypropyl) dihydropteridine triphosphate hydrolase | 2,5-Diamino-6-(5'-triphosphoryl-3',4'-trihydroxy-2'-oxopentyl)- amino-4-oxopyrimidine => H2O + 7,8-Dihydroneopterin 3'-triphosphate | cytosol | 3.5.4.16 | ACT75_RS10280 | -
2-Amino-4-hydroxy-6-(erythro-1,2,3-trihydroxypropyl) dihydropteridine triphosphate phosphohydrolase (alkaline optimum) | 3 H2O + 7,8-Dihydroneopterin 3'-triphosphate => 3 Phosphate + 3 H+ + Dihydroneopterin | cytosol | 3.1.3.1 | - | -
2-amino-4-hydroxy-6-(D-erythro-1,2,3-trihydroxypropyl)-7,8-dihydropteridine glycolaldehyde-lyase | Dihydroneopterin <=> Glycolaldehyde + 6-hydroxymethyl dihydropterin | cytosol | 4.1.2.25 | ACT75_RS03315 | -
ATP:2-amino-4-hydroxy-6-hydroxymethyl-7,8-dihydropteridine 6'-pyrophosphotransferase | ATP + 6-hydroxymethyl dihydropterin <=> AMP + H+ + 2-Amino-4-hydroxy-6-hydroxymethyl-7-8-dihydropteridinediphosphate | cytosol | 2.7.6.3 | ACT75_RS01270 | -

Genes: ACT75_RS10405, ACT75_RS03315, ACT75_RS10280, ACT75_RS01270, ACT75_RS04185, ACT75_RS10730, ACT75_RS10740, ACT75_RS11475, ACT75_RS10735, ACT75_RS10840